Estrogen metabolism in Homo sapiens (part 4 of 4)
Subsystem of ecModel (SysBioChalmers/EnzymeConstrained_humanModels), a genome-scale metabolic model of Homo sapiens. It holds 878 reactions and 34 genes.

660. (No8)
   2.8935e-08 prot_P78417 [extracellular] + pmet_HMR_2074 [endoplasmic reticulum] -> estrone-2,3-quinone [endoplasmic reticulum] + GSH [endoplasmic reticulum]
   Genes: GSTO1

661. (No9)
   2.8935e-08 prot_Q03013 [extracellular] + pmet_HMR_2074 [endoplasmic reticulum] -> estrone-2,3-quinone [endoplasmic reticulum] + GSH [endoplasmic reticulum]
   Genes: GSTM4

662. (No10)
   2.8935e-08 prot_O15217 [extracellular] + pmet_HMR_2074 [endoplasmic reticulum] -> estrone-2,3-quinone [endoplasmic reticulum] + GSH [endoplasmic reticulum]
   Genes: GSTA4

663. (No11)
   2.8935e-08 prot_Q9Y2Q3 [extracellular] + pmet_HMR_2074 [endoplasmic reticulum] -> estrone-2,3-quinone [endoplasmic reticulum] + GSH [endoplasmic reticulum]
   Genes: GSTK1

664. (No12)
   2.8935e-08 prot_P28161 [extracellular] + pmet_HMR_2074 [endoplasmic reticulum] -> estrone-2,3-quinone [endoplasmic reticulum] + GSH [endoplasmic reticulum]
   Genes: GSTM2

665. (No13)
   2.8935e-08 prot_P08263 [extracellular] + pmet_HMR_2074 [endoplasmic reticulum] -> estrone-2,3-quinone [endoplasmic reticulum] + GSH [endoplasmic reticulum]
   Genes: GSTA1

666. (No14)
   2.8935e-08 prot_P09210 [extracellular] + pmet_HMR_2074 [endoplasmic reticulum] -> estrone-2,3-quinone [endoplasmic reticulum] + GSH [endoplasmic reticulum]
   Genes: GSTA2

667. (reversible) (No2)
   2.0276e-07 prot_Q9H4Y5 [extracellular] + pmet_HMR_2074_REV [endoplasmic reticulum] -> 2-hydroxyestrone-4-S-glutathione [endoplasmic reticulum]
   Genes: GSTO2

668. (reversible) (No3)
   2.0276e-07 prot_Q99735 [extracellular] + pmet_HMR_2074_REV [endoplasmic reticulum] -> 2-hydroxyestrone-4-S-glutathione [endoplasmic reticulum]
   Genes: MGST2

669. (reversible) (No4)
   2.0276e-07 prot_O43708 [extracellular] + pmet_HMR_2074_REV [endoplasmic reticulum] -> 2-hydroxyestrone-4-S-glutathione [endoplasmic reticulum]
   Genes: GSTZ1

670. (reversible) (No5)
   2.0276e-07 prot_P09488 [extracellular] + pmet_HMR_2074_REV [endoplasmic reticulum] -> 2-hydroxyestrone-4-S-glutathione [endoplasmic reticulum]
   Genes: GSTM1

671. (reversible) (No6)
   2.0276e-07 prot_P21266 [extracellular] + pmet_HMR_2074_REV [endoplasmic reticulum] -> 2-hydroxyestrone-4-S-glutathione [endoplasmic reticulum]
   Genes: GSTM3

672. (reversible) (No7)
   2.0276e-07 prot_O14880 [extracellular] + pmet_HMR_2074_REV [endoplasmic reticulum] -> 2-hydroxyestrone-4-S-glutathione [endoplasmic reticulum]
   Genes: MGST3

673. (reversible) (No8)
   2.0276e-07 prot_P78417 [extracellular] + pmet_HMR_2074_REV [endoplasmic reticulum] -> 2-hydroxyestrone-4-S-glutathione [endoplasmic reticulum]
   Genes: GSTO1

674. (reversible) (No9)
   2.0276e-07 prot_Q03013 [extracellular] + pmet_HMR_2074_REV [endoplasmic reticulum] -> 2-hydroxyestrone-4-S-glutathione [endoplasmic reticulum]
   Genes: GSTM4

675. (reversible) (No10)
   2.0276e-07 prot_O15217 [extracellular] + pmet_HMR_2074_REV [endoplasmic reticulum] -> 2-hydroxyestrone-4-S-glutathione [endoplasmic reticulum]
   Genes: GSTA4

676. (reversible) (No11)
   2.0276e-07 prot_Q9Y2Q3 [extracellular] + pmet_HMR_2074_REV [endoplasmic reticulum] -> 2-hydroxyestrone-4-S-glutathione [endoplasmic reticulum]
   Genes: GSTK1

677. (reversible) (No12)
   2.0276e-07 prot_P28161 [extracellular] + pmet_HMR_2074_REV [endoplasmic reticulum] -> 2-hydroxyestrone-4-S-glutathione [endoplasmic reticulum]
   Genes: GSTM2

678. (reversible) (No13)
   2.0276e-07 prot_P08263 [extracellular] + pmet_HMR_2074_REV [endoplasmic reticulum] -> 2-hydroxyestrone-4-S-glutathione [endoplasmic reticulum]
   Genes: GSTA1

679. (reversible) (No14)
   2.0276e-07 prot_P09210 [extracellular] + pmet_HMR_2074_REV [endoplasmic reticulum] -> 2-hydroxyestrone-4-S-glutathione [endoplasmic reticulum]
   Genes: GSTA2

680. (No2)
   2.8935e-08 prot_Q9H4Y5 [extracellular] + pmet_HMR_2070 [endoplasmic reticulum] -> estrone-2,3-quinone [endoplasmic reticulum] + GSH [endoplasmic reticulum]
   Genes: GSTO2

681. (No3)
   2.8935e-08 prot_Q99735 [extracellular] + pmet_HMR_2070 [endoplasmic reticulum] -> estrone-2,3-quinone [endoplasmic reticulum] + GSH [endoplasmic reticulum]
   Genes: MGST2

682. (No4)
   2.8935e-08 prot_O43708 [extracellular] + pmet_HMR_2070 [endoplasmic reticulum] -> estrone-2,3-quinone [endoplasmic reticulum] + GSH [endoplasmic reticulum]
   Genes: GSTZ1

683. (No5)
   2.8935e-08 prot_P09488 [extracellular] + pmet_HMR_2070 [endoplasmic reticulum] -> estrone-2,3-quinone [endoplasmic reticulum] + GSH [endoplasmic reticulum]
   Genes: GSTM1

684. (No6)
   2.8935e-08 prot_P21266 [extracellular] + pmet_HMR_2070 [endoplasmic reticulum] -> estrone-2,3-quinone [endoplasmic reticulum] + GSH [endoplasmic reticulum]
   Genes: GSTM3

685. (No7)
   2.8935e-08 prot_O14880 [extracellular] + pmet_HMR_2070 [endoplasmic reticulum] -> estrone-2,3-quinone [endoplasmic reticulum] + GSH [endoplasmic reticulum]
   Genes: MGST3

686. (No8)
   2.8935e-08 prot_P78417 [extracellular] + pmet_HMR_2070 [endoplasmic reticulum] -> estrone-2,3-quinone [endoplasmic reticulum] + GSH [endoplasmic reticulum]
   Genes: GSTO1

687. (No9)
   2.8935e-08 prot_Q03013 [extracellular] + pmet_HMR_2070 [endoplasmic reticulum] -> estrone-2,3-quinone [endoplasmic reticulum] + GSH [endoplasmic reticulum]
   Genes: GSTM4

688. (No10)
   2.8935e-08 prot_O15217 [extracellular] + pmet_HMR_2070 [endoplasmic reticulum] -> estrone-2,3-quinone [endoplasmic reticulum] + GSH [endoplasmic reticulum]
   Genes: GSTA4

689. (No11)
   2.8935e-08 prot_Q9Y2Q3 [extracellular] + pmet_HMR_2070 [endoplasmic reticulum] -> estrone-2,3-quinone [endoplasmic reticulum] + GSH [endoplasmic reticulum]
   Genes: GSTK1

690. (No12)
   2.8935e-08 prot_P28161 [extracellular] + pmet_HMR_2070 [endoplasmic reticulum] -> estrone-2,3-quinone [endoplasmic reticulum] + GSH [endoplasmic reticulum]
   Genes: GSTM2

691. (No13)
   2.8935e-08 prot_P08263 [extracellular] + pmet_HMR_2070 [endoplasmic reticulum] -> estrone-2,3-quinone [endoplasmic reticulum] + GSH [endoplasmic reticulum]
   Genes: GSTA1

692. (No14)
   2.8935e-08 prot_P09210 [extracellular] + pmet_HMR_2070 [endoplasmic reticulum] -> estrone-2,3-quinone [endoplasmic reticulum] + GSH [endoplasmic reticulum]
   Genes: GSTA2

693. (arm)
   2-hydroxyestrone-1-S-glutathione -> pmet_HMR_2071  (peroxisome)
   Genes: MGST1 or GSTO2 or MGST2 or GSTZ1 or GSTM1 or GSTM3 or MGST3 or GSTO1 or GSTM4 or GSTA4 or GSTT1 or GSTK1 or GSTM2 or GSTA1 or GSTA2

694. (No1)
   2.8935e-08 prot_P10620 [extracellular] + pmet_HMR_2071 [peroxisome] -> estrone-2,3-quinone [peroxisome] + GSH [peroxisome]
   Genes: MGST1

695. (reversible) (arm)
   estrone-2,3-quinone + GSH -> pmet_HMR_2071_REV  (peroxisome)
   Genes: MGST1 or GSTO2 or MGST2 or GSTZ1 or GSTM1 or GSTM3 or MGST3 or GSTO1 or GSTM4 or GSTA4 or GSTT1 or GSTK1 or GSTM2 or GSTA1 or GSTA2

696. (reversible) (No1)
   2.0276e-07 prot_P10620 [extracellular] + pmet_HMR_2071_REV [peroxisome] -> 2-hydroxyestrone-1-S-glutathione [peroxisome]
   Genes: MGST1

697. (reversible) (No2)
   2.0276e-07 prot_Q9H4Y5 [extracellular] + pmet_HMR_2071_REV [peroxisome] -> 2-hydroxyestrone-1-S-glutathione [peroxisome]
   Genes: GSTO2

698. (reversible) (No3)
   2.0276e-07 prot_Q99735 [extracellular] + pmet_HMR_2071_REV [peroxisome] -> 2-hydroxyestrone-1-S-glutathione [peroxisome]
   Genes: MGST2

699. (reversible) (No4)
   2.0276e-07 prot_O43708 [extracellular] + pmet_HMR_2071_REV [peroxisome] -> 2-hydroxyestrone-1-S-glutathione [peroxisome]
   Genes: GSTZ1

700. (reversible) (No5)
   2.0276e-07 prot_P09488 [extracellular] + pmet_HMR_2071_REV [peroxisome] -> 2-hydroxyestrone-1-S-glutathione [peroxisome]
   Genes: GSTM1

701. (reversible) (No6)
   2.0276e-07 prot_P21266 [extracellular] + pmet_HMR_2071_REV [peroxisome] -> 2-hydroxyestrone-1-S-glutathione [peroxisome]
   Genes: GSTM3

702. (reversible) (No7)
   2.0276e-07 prot_O14880 [extracellular] + pmet_HMR_2071_REV [peroxisome] -> 2-hydroxyestrone-1-S-glutathione [peroxisome]
   Genes: MGST3

703. (reversible) (No8)
   2.0276e-07 prot_P78417 [extracellular] + pmet_HMR_2071_REV [peroxisome] -> 2-hydroxyestrone-1-S-glutathione [peroxisome]
   Genes: GSTO1

704. (reversible) (No9)
   2.0276e-07 prot_Q03013 [extracellular] + pmet_HMR_2071_REV [peroxisome] -> 2-hydroxyestrone-1-S-glutathione [peroxisome]
   Genes: GSTM4

705. (reversible) (No10)
   2.0276e-07 prot_O15217 [extracellular] + pmet_HMR_2071_REV [peroxisome] -> 2-hydroxyestrone-1-S-glutathione [peroxisome]
   Genes: GSTA4

706. (reversible) (No11)
   2.0276e-07 prot_Q9Y2Q3 [extracellular] + pmet_HMR_2071_REV [peroxisome] -> 2-hydroxyestrone-1-S-glutathione [peroxisome]
   Genes: GSTK1

707. (reversible) (No12)
   2.0276e-07 prot_P28161 [extracellular] + pmet_HMR_2071_REV [peroxisome] -> 2-hydroxyestrone-1-S-glutathione [peroxisome]
   Genes: GSTM2

708. (reversible) (No13)
   2.0276e-07 prot_P08263 [extracellular] + pmet_HMR_2071_REV [peroxisome] -> 2-hydroxyestrone-1-S-glutathione [peroxisome]
   Genes: GSTA1

709. (reversible) (No14)
   2.0276e-07 prot_P09210 [extracellular] + pmet_HMR_2071_REV [peroxisome] -> 2-hydroxyestrone-1-S-glutathione [peroxisome]
   Genes: GSTA2

710. (reversible) (arm)
   estrone-2,3-quinone + GSH -> pmet_HMR_2075_REV  (peroxisome)
   Genes: MGST1 or GSTO2 or MGST2 or GSTZ1 or GSTM1 or GSTM3 or MGST3 or GSTO1 or GSTM4 or GSTA4 or GSTT1 or GSTK1 or GSTM2 or GSTA1 or GSTA2

711. (reversible) (No1)
   2.0276e-07 prot_P10620 [extracellular] + pmet_HMR_2075_REV [peroxisome] -> 2-hydroxyestrone-4-S-glutathione [peroxisome]
   Genes: MGST1

712. (arm)
   2-hydroxyestrone-4-S-glutathione -> pmet_HMR_2075  (peroxisome)
   Genes: MGST1 or GSTO2 or MGST2 or GSTZ1 or GSTM1 or GSTM3 or MGST3 or GSTO1 or GSTM4 or GSTA4 or GSTT1 or GSTK1 or GSTM2 or GSTA1 or GSTA2

713. (No1)
   2.8935e-08 prot_P10620 [extracellular] + pmet_HMR_2075 [peroxisome] -> estrone-2,3-quinone [peroxisome] + GSH [peroxisome]
   Genes: MGST1

714. (arm)
   17beta-estradiol-3,4-quinone + GSH -> pmet_HMR_2098  (peroxisome)
   Genes: MGST1 or GSTO2 or MGST2 or GSTZ1 or GSTM1 or GSTM3 or MGST3 or GSTO1 or GSTM4 or GSTA4 or GSTT1 or GSTK1 or GSTM2 or GSTA1 or GSTA2

715. (No1)
   2.0276e-07 prot_P10620 [extracellular] + pmet_HMR_2098 [peroxisome] -> 4-hydroxy-17beta-estradiol-2-S-glutathione [peroxisome]
   Genes: MGST1

716. (reversible) (arm)
   4-hydroxy-17beta-estradiol-2-S-glutathione -> pmet_HMR_2098_REV  (peroxisome)
   Genes: MGST1 or GSTO2 or MGST2 or GSTZ1 or GSTM1 or GSTM3 or MGST3 or GSTO1 or GSTM4 or GSTA4 or GSTT1 or GSTK1 or GSTM2 or GSTA1 or GSTA2

717. (reversible) (No1)
   2.8935e-08 prot_P10620 [extracellular] + pmet_HMR_2098_REV [peroxisome] -> 17beta-estradiol-3,4-quinone [peroxisome] + GSH [peroxisome]
   Genes: MGST1

718. (arm)
   17beta-estradiol-2,3-quinone + GSH -> pmet_HMR_2109  (peroxisome)
   Genes: MGST1 or GSTO2 or MGST2 or GSTZ1 or GSTM1 or GSTM3 or MGST3 or GSTO1 or GSTM4 or GSTA4 or GSTT1 or GSTK1 or GSTM2 or GSTA1 or GSTA2

719. (No1)
   2.0276e-07 prot_P10620 [extracellular] + pmet_HMR_2109 [peroxisome] -> 2-hydroxy-17beta-estradiol-4-S-glutathione [peroxisome]
   Genes: MGST1

720. (reversible) (arm)
   2-hydroxy-17beta-estradiol-4-S-glutathione -> pmet_HMR_2109_REV  (peroxisome)
   Genes: MGST1 or GSTO2 or MGST2 or GSTZ1 or GSTM1 or GSTM3 or MGST3 or GSTO1 or GSTM4 or GSTA4 or GSTT1 or GSTK1 or GSTM2 or GSTA1 or GSTA2

721. (reversible) (No1)
   2.8935e-08 prot_P10620 [extracellular] + pmet_HMR_2109_REV [peroxisome] -> 17beta-estradiol-2,3-quinone [peroxisome] + GSH [peroxisome]
   Genes: MGST1

722. (arm)
   17beta-estradiol-2,3-quinone + GSH -> pmet_HMR_2113  (peroxisome)
   Genes: MGST1 or GSTO2 or MGST2 or GSTZ1 or GSTM1 or GSTM3 or MGST3 or GSTO1 or GSTM4 or GSTA4 or GSTT1 or GSTK1 or GSTM2 or GSTA1 or GSTA2

723. (No1)
   2.0276e-07 prot_P10620 [extracellular] + pmet_HMR_2113 [peroxisome] -> 2-hydroxy-17beta-estradiol-1-S-glutathione [peroxisome]
   Genes: MGST1

724. (reversible) (arm)
   2-hydroxy-17beta-estradiol-1-S-glutathione -> pmet_HMR_2113_REV  (peroxisome)
   Genes: MGST1 or GSTO2 or MGST2 or GSTZ1 or GSTM1 or GSTM3 or MGST3 or GSTO1 or GSTM4 or GSTA4 or GSTT1 or GSTK1 or GSTM2 or GSTA1 or GSTA2

725. (reversible) (No1)
   2.8935e-08 prot_P10620 [extracellular] + pmet_HMR_2113_REV [peroxisome] -> 17beta-estradiol-2,3-quinone [peroxisome] + GSH [peroxisome]
   Genes: MGST1

726. (reversible) (arm)
   estrone-3,4-quinone + GSH -> pmet_HMR_2086_REV  (peroxisome)
   Genes: MGST1 or GSTO2 or MGST2 or GSTZ1 or GSTM1 or GSTM3 or MGST3 or GSTO1 or GSTM4 or GSTA4 or GSTT1 or GSTK1 or GSTM2 or GSTA1 or GSTA2

727. (reversible) (No1)
   2.0276e-07 prot_P10620 [extracellular] + pmet_HMR_2086_REV [peroxisome] -> 4-hydroxyestrone-2-S-glutathione [peroxisome]
   Genes: MGST1

728. (arm)
   4-hydroxyestrone-2-S-glutathione -> pmet_HMR_2086  (peroxisome)
   Genes: MGST1 or GSTO2 or MGST2 or GSTZ1 or GSTM1 or GSTM3 or MGST3 or GSTO1 or GSTM4 or GSTA4 or GSTT1 or GSTK1 or GSTM2 or GSTA1 or GSTA2

729. (No1)
   2.8935e-08 prot_P10620 [extracellular] + pmet_HMR_2086 [peroxisome] -> estrone-3,4-quinone [peroxisome] + GSH [peroxisome]
   Genes: MGST1

730. (No2)
   2.8935e-08 prot_Q9H4Y5 [extracellular] + pmet_HMR_2086 [peroxisome] -> estrone-3,4-quinone [peroxisome] + GSH [peroxisome]
   Genes: GSTO2

731. (No3)
   2.8935e-08 prot_Q99735 [extracellular] + pmet_HMR_2086 [peroxisome] -> estrone-3,4-quinone [peroxisome] + GSH [peroxisome]
   Genes: MGST2

732. (No4)
   2.8935e-08 prot_O43708 [extracellular] + pmet_HMR_2086 [peroxisome] -> estrone-3,4-quinone [peroxisome] + GSH [peroxisome]
   Genes: GSTZ1

733. (No5)
   2.8935e-08 prot_P09488 [extracellular] + pmet_HMR_2086 [peroxisome] -> estrone-3,4-quinone [peroxisome] + GSH [peroxisome]
   Genes: GSTM1

734. (No6)
   2.8935e-08 prot_P21266 [extracellular] + pmet_HMR_2086 [peroxisome] -> estrone-3,4-quinone [peroxisome] + GSH [peroxisome]
   Genes: GSTM3

735. (No7)
   2.8935e-08 prot_O14880 [extracellular] + pmet_HMR_2086 [peroxisome] -> estrone-3,4-quinone [peroxisome] + GSH [peroxisome]
   Genes: MGST3

736. (No8)
   2.8935e-08 prot_P78417 [extracellular] + pmet_HMR_2086 [peroxisome] -> estrone-3,4-quinone [peroxisome] + GSH [peroxisome]
   Genes: GSTO1

737. (No9)
   2.8935e-08 prot_Q03013 [extracellular] + pmet_HMR_2086 [peroxisome] -> estrone-3,4-quinone [peroxisome] + GSH [peroxisome]
   Genes: GSTM4

738. (No10)
   2.8935e-08 prot_O15217 [extracellular] + pmet_HMR_2086 [peroxisome] -> estrone-3,4-quinone [peroxisome] + GSH [peroxisome]
   Genes: GSTA4

739. (No11)
   2.8935e-08 prot_Q9Y2Q3 [extracellular] + pmet_HMR_2086 [peroxisome] -> estrone-3,4-quinone [peroxisome] + GSH [peroxisome]
   Genes: GSTK1

740. (No12)
   2.8935e-08 prot_P28161 [extracellular] + pmet_HMR_2086 [peroxisome] -> estrone-3,4-quinone [peroxisome] + GSH [peroxisome]
   Genes: GSTM2

741. (No13)
   2.8935e-08 prot_P08263 [extracellular] + pmet_HMR_2086 [peroxisome] -> estrone-3,4-quinone [peroxisome] + GSH [peroxisome]
   Genes: GSTA1

742. (No14)
   2.8935e-08 prot_P09210 [extracellular] + pmet_HMR_2086 [peroxisome] -> estrone-3,4-quinone [peroxisome] + GSH [peroxisome]
   Genes: GSTA2

743. (reversible) (No2)
   2.0276e-07 prot_Q9H4Y5 [extracellular] + pmet_HMR_2086_REV [peroxisome] -> 4-hydroxyestrone-2-S-glutathione [peroxisome]
   Genes: GSTO2

744. (reversible) (No3)
   2.0276e-07 prot_Q99735 [extracellular] + pmet_HMR_2086_REV [peroxisome] -> 4-hydroxyestrone-2-S-glutathione [peroxisome]
   Genes: MGST2

745. (reversible) (No4)
   2.0276e-07 prot_O43708 [extracellular] + pmet_HMR_2086_REV [peroxisome] -> 4-hydroxyestrone-2-S-glutathione [peroxisome]
   Genes: GSTZ1

746. (reversible) (No5)
   2.0276e-07 prot_P09488 [extracellular] + pmet_HMR_2086_REV [peroxisome] -> 4-hydroxyestrone-2-S-glutathione [peroxisome]
   Genes: GSTM1

747. (reversible) (No6)
   2.0276e-07 prot_P21266 [extracellular] + pmet_HMR_2086_REV [peroxisome] -> 4-hydroxyestrone-2-S-glutathione [peroxisome]
   Genes: GSTM3

748. (reversible) (No7)
   2.0276e-07 prot_O14880 [extracellular] + pmet_HMR_2086_REV [peroxisome] -> 4-hydroxyestrone-2-S-glutathione [peroxisome]
   Genes: MGST3

749. (reversible) (No8)
   2.0276e-07 prot_P78417 [extracellular] + pmet_HMR_2086_REV [peroxisome] -> 4-hydroxyestrone-2-S-glutathione [peroxisome]
   Genes: GSTO1

750. (reversible) (No9)
   2.0276e-07 prot_Q03013 [extracellular] + pmet_HMR_2086_REV [peroxisome] -> 4-hydroxyestrone-2-S-glutathione [peroxisome]
   Genes: GSTM4

751. (reversible) (No10)
   2.0276e-07 prot_O15217 [extracellular] + pmet_HMR_2086_REV [peroxisome] -> 4-hydroxyestrone-2-S-glutathione [peroxisome]
   Genes: GSTA4

752. (reversible) (No11)
   2.0276e-07 prot_Q9Y2Q3 [extracellular] + pmet_HMR_2086_REV [peroxisome] -> 4-hydroxyestrone-2-S-glutathione [peroxisome]
   Genes: GSTK1

753. (reversible) (No12)
   2.0276e-07 prot_P28161 [extracellular] + pmet_HMR_2086_REV [peroxisome] -> 4-hydroxyestrone-2-S-glutathione [peroxisome]
   Genes: GSTM2

754. (reversible) (No13)
   2.0276e-07 prot_P08263 [extracellular] + pmet_HMR_2086_REV [peroxisome] -> 4-hydroxyestrone-2-S-glutathione [peroxisome]
   Genes: GSTA1

755. (reversible) (No14)
   2.0276e-07 prot_P09210 [extracellular] + pmet_HMR_2086_REV [peroxisome] -> 4-hydroxyestrone-2-S-glutathione [peroxisome]
   Genes: GSTA2

756. (reversible) (No2)
   2.8935e-08 prot_Q9H4Y5 [extracellular] + pmet_HMR_2113_REV [peroxisome] -> 17beta-estradiol-2,3-quinone [peroxisome] + GSH [peroxisome]
   Genes: GSTO2

757. (reversible) (No3)
   2.8935e-08 prot_Q99735 [extracellular] + pmet_HMR_2113_REV [peroxisome] -> 17beta-estradiol-2,3-quinone [peroxisome] + GSH [peroxisome]
   Genes: MGST2

758. (reversible) (No4)
   2.8935e-08 prot_O43708 [extracellular] + pmet_HMR_2113_REV [peroxisome] -> 17beta-estradiol-2,3-quinone [peroxisome] + GSH [peroxisome]
   Genes: GSTZ1

759. (reversible) (No5)
   2.8935e-08 prot_P09488 [extracellular] + pmet_HMR_2113_REV [peroxisome] -> 17beta-estradiol-2,3-quinone [peroxisome] + GSH [peroxisome]
   Genes: GSTM1

760. (reversible) (No6)
   2.8935e-08 prot_P21266 [extracellular] + pmet_HMR_2113_REV [peroxisome] -> 17beta-estradiol-2,3-quinone [peroxisome] + GSH [peroxisome]
   Genes: GSTM3

761. (reversible) (No7)
   2.8935e-08 prot_O14880 [extracellular] + pmet_HMR_2113_REV [peroxisome] -> 17beta-estradiol-2,3-quinone [peroxisome] + GSH [peroxisome]
   Genes: MGST3

762. (reversible) (No8)
   2.8935e-08 prot_P78417 [extracellular] + pmet_HMR_2113_REV [peroxisome] -> 17beta-estradiol-2,3-quinone [peroxisome] + GSH [peroxisome]
   Genes: GSTO1

763. (reversible) (No9)
   2.8935e-08 prot_Q03013 [extracellular] + pmet_HMR_2113_REV [peroxisome] -> 17beta-estradiol-2,3-quinone [peroxisome] + GSH [peroxisome]
   Genes: GSTM4

764. (reversible) (No10)
   2.8935e-08 prot_O15217 [extracellular] + pmet_HMR_2113_REV [peroxisome] -> 17beta-estradiol-2,3-quinone [peroxisome] + GSH [peroxisome]
   Genes: GSTA4

765. (reversible) (No11)
   2.8935e-08 prot_Q9Y2Q3 [extracellular] + pmet_HMR_2113_REV [peroxisome] -> 17beta-estradiol-2,3-quinone [peroxisome] + GSH [peroxisome]
   Genes: GSTK1

766. (reversible) (No12)
   2.8935e-08 prot_P28161 [extracellular] + pmet_HMR_2113_REV [peroxisome] -> 17beta-estradiol-2,3-quinone [peroxisome] + GSH [peroxisome]
   Genes: GSTM2

767. (reversible) (No13)
   2.8935e-08 prot_P08263 [extracellular] + pmet_HMR_2113_REV [peroxisome] -> 17beta-estradiol-2,3-quinone [peroxisome] + GSH [peroxisome]
   Genes: GSTA1

768. (reversible) (No14)
   2.8935e-08 prot_P09210 [extracellular] + pmet_HMR_2113_REV [peroxisome] -> 17beta-estradiol-2,3-quinone [peroxisome] + GSH [peroxisome]
   Genes: GSTA2

769. (No2)
   2.0276e-07 prot_Q9H4Y5 [extracellular] + pmet_HMR_2113 [peroxisome] -> 2-hydroxy-17beta-estradiol-1-S-glutathione [peroxisome]
   Genes: GSTO2

770. (No3)
   2.0276e-07 prot_Q99735 [extracellular] + pmet_HMR_2113 [peroxisome] -> 2-hydroxy-17beta-estradiol-1-S-glutathione [peroxisome]
   Genes: MGST2

771. (No4)
   2.0276e-07 prot_O43708 [extracellular] + pmet_HMR_2113 [peroxisome] -> 2-hydroxy-17beta-estradiol-1-S-glutathione [peroxisome]
   Genes: GSTZ1

772. (No5)
   2.0276e-07 prot_P09488 [extracellular] + pmet_HMR_2113 [peroxisome] -> 2-hydroxy-17beta-estradiol-1-S-glutathione [peroxisome]
   Genes: GSTM1

773. (No6)
   2.0276e-07 prot_P21266 [extracellular] + pmet_HMR_2113 [peroxisome] -> 2-hydroxy-17beta-estradiol-1-S-glutathione [peroxisome]
   Genes: GSTM3

774. (No7)
   2.0276e-07 prot_O14880 [extracellular] + pmet_HMR_2113 [peroxisome] -> 2-hydroxy-17beta-estradiol-1-S-glutathione [peroxisome]
   Genes: MGST3

775. (No8)
   2.0276e-07 prot_P78417 [extracellular] + pmet_HMR_2113 [peroxisome] -> 2-hydroxy-17beta-estradiol-1-S-glutathione [peroxisome]
   Genes: GSTO1

776. (No9)
   2.0276e-07 prot_Q03013 [extracellular] + pmet_HMR_2113 [peroxisome] -> 2-hydroxy-17beta-estradiol-1-S-glutathione [peroxisome]
   Genes: GSTM4

777. (No10)
   2.0276e-07 prot_O15217 [extracellular] + pmet_HMR_2113 [peroxisome] -> 2-hydroxy-17beta-estradiol-1-S-glutathione [peroxisome]
   Genes: GSTA4

778. (No11)
   2.0276e-07 prot_Q9Y2Q3 [extracellular] + pmet_HMR_2113 [peroxisome] -> 2-hydroxy-17beta-estradiol-1-S-glutathione [peroxisome]
   Genes: GSTK1

779. (No12)
   2.0276e-07 prot_P28161 [extracellular] + pmet_HMR_2113 [peroxisome] -> 2-hydroxy-17beta-estradiol-1-S-glutathione [peroxisome]
   Genes: GSTM2

780. (No13)
   2.0276e-07 prot_P08263 [extracellular] + pmet_HMR_2113 [peroxisome] -> 2-hydroxy-17beta-estradiol-1-S-glutathione [peroxisome]
   Genes: GSTA1

781. (No14)
   2.0276e-07 prot_P09210 [extracellular] + pmet_HMR_2113 [peroxisome] -> 2-hydroxy-17beta-estradiol-1-S-glutathione [peroxisome]
   Genes: GSTA2

782. (reversible) (No2)
   2.8935e-08 prot_Q9H4Y5 [extracellular] + pmet_HMR_2109_REV [peroxisome] -> 17beta-estradiol-2,3-quinone [peroxisome] + GSH [peroxisome]
   Genes: GSTO2

783. (reversible) (No3)
   2.8935e-08 prot_Q99735 [extracellular] + pmet_HMR_2109_REV [peroxisome] -> 17beta-estradiol-2,3-quinone [peroxisome] + GSH [peroxisome]
   Genes: MGST2

784. (reversible) (No4)
   2.8935e-08 prot_O43708 [extracellular] + pmet_HMR_2109_REV [peroxisome] -> 17beta-estradiol-2,3-quinone [peroxisome] + GSH [peroxisome]
   Genes: GSTZ1

785. (reversible) (No5)
   2.8935e-08 prot_P09488 [extracellular] + pmet_HMR_2109_REV [peroxisome] -> 17beta-estradiol-2,3-quinone [peroxisome] + GSH [peroxisome]
   Genes: GSTM1

786. (reversible) (No6)
   2.8935e-08 prot_P21266 [extracellular] + pmet_HMR_2109_REV [peroxisome] -> 17beta-estradiol-2,3-quinone [peroxisome] + GSH [peroxisome]
   Genes: GSTM3

787. (reversible) (No7)
   2.8935e-08 prot_O14880 [extracellular] + pmet_HMR_2109_REV [peroxisome] -> 17beta-estradiol-2,3-quinone [peroxisome] + GSH [peroxisome]
   Genes: MGST3

788. (reversible) (No8)
   2.8935e-08 prot_P78417 [extracellular] + pmet_HMR_2109_REV [peroxisome] -> 17beta-estradiol-2,3-quinone [peroxisome] + GSH [peroxisome]
   Genes: GSTO1

789. (reversible) (No9)
   2.8935e-08 prot_Q03013 [extracellular] + pmet_HMR_2109_REV [peroxisome] -> 17beta-estradiol-2,3-quinone [peroxisome] + GSH [peroxisome]
   Genes: GSTM4

790. (reversible) (No10)
   2.8935e-08 prot_O15217 [extracellular] + pmet_HMR_2109_REV [peroxisome] -> 17beta-estradiol-2,3-quinone [peroxisome] + GSH [peroxisome]
   Genes: GSTA4

791. (reversible) (No11)
   2.8935e-08 prot_Q9Y2Q3 [extracellular] + pmet_HMR_2109_REV [peroxisome] -> 17beta-estradiol-2,3-quinone [peroxisome] + GSH [peroxisome]
   Genes: GSTK1

792. (reversible) (No12)
   2.8935e-08 prot_P28161 [extracellular] + pmet_HMR_2109_REV [peroxisome] -> 17beta-estradiol-2,3-quinone [peroxisome] + GSH [peroxisome]
   Genes: GSTM2

793. (reversible) (No13)
   2.8935e-08 prot_P08263 [extracellular] + pmet_HMR_2109_REV [peroxisome] -> 17beta-estradiol-2,3-quinone [peroxisome] + GSH [peroxisome]
   Genes: GSTA1

794. (reversible) (No14)
   2.8935e-08 prot_P09210 [extracellular] + pmet_HMR_2109_REV [peroxisome] -> 17beta-estradiol-2,3-quinone [peroxisome] + GSH [peroxisome]
   Genes: GSTA2

795. (No2)
   2.0276e-07 prot_Q9H4Y5 [extracellular] + pmet_HMR_2109 [peroxisome] -> 2-hydroxy-17beta-estradiol-4-S-glutathione [peroxisome]
   Genes: GSTO2

796. (No3)
   2.0276e-07 prot_Q99735 [extracellular] + pmet_HMR_2109 [peroxisome] -> 2-hydroxy-17beta-estradiol-4-S-glutathione [peroxisome]
   Genes: MGST2

797. (No4)
   2.0276e-07 prot_O43708 [extracellular] + pmet_HMR_2109 [peroxisome] -> 2-hydroxy-17beta-estradiol-4-S-glutathione [peroxisome]
   Genes: GSTZ1

798. (No5)
   2.0276e-07 prot_P09488 [extracellular] + pmet_HMR_2109 [peroxisome] -> 2-hydroxy-17beta-estradiol-4-S-glutathione [peroxisome]
   Genes: GSTM1

799. (No6)
   2.0276e-07 prot_P21266 [extracellular] + pmet_HMR_2109 [peroxisome] -> 2-hydroxy-17beta-estradiol-4-S-glutathione [peroxisome]
   Genes: GSTM3

800. (No7)
   2.0276e-07 prot_O14880 [extracellular] + pmet_HMR_2109 [peroxisome] -> 2-hydroxy-17beta-estradiol-4-S-glutathione [peroxisome]
   Genes: MGST3

801. (No8)
   2.0276e-07 prot_P78417 [extracellular] + pmet_HMR_2109 [peroxisome] -> 2-hydroxy-17beta-estradiol-4-S-glutathione [peroxisome]
   Genes: GSTO1

802. (No9)
   2.0276e-07 prot_Q03013 [extracellular] + pmet_HMR_2109 [peroxisome] -> 2-hydroxy-17beta-estradiol-4-S-glutathione [peroxisome]
   Genes: GSTM4

803. (No10)
   2.0276e-07 prot_O15217 [extracellular] + pmet_HMR_2109 [peroxisome] -> 2-hydroxy-17beta-estradiol-4-S-glutathione [peroxisome]
   Genes: GSTA4

804. (No11)
   2.0276e-07 prot_Q9Y2Q3 [extracellular] + pmet_HMR_2109 [peroxisome] -> 2-hydroxy-17beta-estradiol-4-S-glutathione [peroxisome]
   Genes: GSTK1

805. (No12)
   2.0276e-07 prot_P28161 [extracellular] + pmet_HMR_2109 [peroxisome] -> 2-hydroxy-17beta-estradiol-4-S-glutathione [peroxisome]
   Genes: GSTM2

806. (No13)
   2.0276e-07 prot_P08263 [extracellular] + pmet_HMR_2109 [peroxisome] -> 2-hydroxy-17beta-estradiol-4-S-glutathione [peroxisome]
   Genes: GSTA1

807. (No14)
   2.0276e-07 prot_P09210 [extracellular] + pmet_HMR_2109 [peroxisome] -> 2-hydroxy-17beta-estradiol-4-S-glutathione [peroxisome]
   Genes: GSTA2

808. (reversible) (No2)
   2.8935e-08 prot_Q9H4Y5 [extracellular] + pmet_HMR_2098_REV [peroxisome] -> 17beta-estradiol-3,4-quinone [peroxisome] + GSH [peroxisome]
   Genes: GSTO2

809. (reversible) (No3)
   2.8935e-08 prot_Q99735 [extracellular] + pmet_HMR_2098_REV [peroxisome] -> 17beta-estradiol-3,4-quinone [peroxisome] + GSH [peroxisome]
   Genes: MGST2

810. (reversible) (No4)
   2.8935e-08 prot_O43708 [extracellular] + pmet_HMR_2098_REV [peroxisome] -> 17beta-estradiol-3,4-quinone [peroxisome] + GSH [peroxisome]
   Genes: GSTZ1

811. (reversible) (No5)
   2.8935e-08 prot_P09488 [extracellular] + pmet_HMR_2098_REV [peroxisome] -> 17beta-estradiol-3,4-quinone [peroxisome] + GSH [peroxisome]
   Genes: GSTM1

812. (reversible) (No6)
   2.8935e-08 prot_P21266 [extracellular] + pmet_HMR_2098_REV [peroxisome] -> 17beta-estradiol-3,4-quinone [peroxisome] + GSH [peroxisome]
   Genes: GSTM3

813. (reversible) (No7)
   2.8935e-08 prot_O14880 [extracellular] + pmet_HMR_2098_REV [peroxisome] -> 17beta-estradiol-3,4-quinone [peroxisome] + GSH [peroxisome]
   Genes: MGST3

814. (reversible) (No8)
   2.8935e-08 prot_P78417 [extracellular] + pmet_HMR_2098_REV [peroxisome] -> 17beta-estradiol-3,4-quinone [peroxisome] + GSH [peroxisome]
   Genes: GSTO1

815. (reversible) (No9)
   2.8935e-08 prot_Q03013 [extracellular] + pmet_HMR_2098_REV [peroxisome] -> 17beta-estradiol-3,4-quinone [peroxisome] + GSH [peroxisome]
   Genes: GSTM4

816. (reversible) (No10)
   2.8935e-08 prot_O15217 [extracellular] + pmet_HMR_2098_REV [peroxisome] -> 17beta-estradiol-3,4-quinone [peroxisome] + GSH [peroxisome]
   Genes: GSTA4

817. (reversible) (No11)
   2.8935e-08 prot_Q9Y2Q3 [extracellular] + pmet_HMR_2098_REV [peroxisome] -> 17beta-estradiol-3,4-quinone [peroxisome] + GSH [peroxisome]
   Genes: GSTK1

818. (reversible) (No12)
   2.8935e-08 prot_P28161 [extracellular] + pmet_HMR_2098_REV [peroxisome] -> 17beta-estradiol-3,4-quinone [peroxisome] + GSH [peroxisome]
   Genes: GSTM2

819. (reversible) (No13)
   2.8935e-08 prot_P08263 [extracellular] + pmet_HMR_2098_REV [peroxisome] -> 17beta-estradiol-3,4-quinone [peroxisome] + GSH [peroxisome]
   Genes: GSTA1

820. (reversible) (No14)
   2.8935e-08 prot_P09210 [extracellular] + pmet_HMR_2098_REV [peroxisome] -> 17beta-estradiol-3,4-quinone [peroxisome] + GSH [peroxisome]
   Genes: GSTA2

821. (No2)
   2.0276e-07 prot_Q9H4Y5 [extracellular] + pmet_HMR_2098 [peroxisome] -> 4-hydroxy-17beta-estradiol-2-S-glutathione [peroxisome]
   Genes: GSTO2

822. (No3)
   2.0276e-07 prot_Q99735 [extracellular] + pmet_HMR_2098 [peroxisome] -> 4-hydroxy-17beta-estradiol-2-S-glutathione [peroxisome]
   Genes: MGST2

823. (No4)
   2.0276e-07 prot_O43708 [extracellular] + pmet_HMR_2098 [peroxisome] -> 4-hydroxy-17beta-estradiol-2-S-glutathione [peroxisome]
   Genes: GSTZ1

824. (No5)
   2.0276e-07 prot_P09488 [extracellular] + pmet_HMR_2098 [peroxisome] -> 4-hydroxy-17beta-estradiol-2-S-glutathione [peroxisome]
   Genes: GSTM1

825. (No6)
   2.0276e-07 prot_P21266 [extracellular] + pmet_HMR_2098 [peroxisome] -> 4-hydroxy-17beta-estradiol-2-S-glutathione [peroxisome]
   Genes: GSTM3

826. (No7)
   2.0276e-07 prot_O14880 [extracellular] + pmet_HMR_2098 [peroxisome] -> 4-hydroxy-17beta-estradiol-2-S-glutathione [peroxisome]
   Genes: MGST3

827. (No8)
   2.0276e-07 prot_P78417 [extracellular] + pmet_HMR_2098 [peroxisome] -> 4-hydroxy-17beta-estradiol-2-S-glutathione [peroxisome]
   Genes: GSTO1

828. (No9)
   2.0276e-07 prot_Q03013 [extracellular] + pmet_HMR_2098 [peroxisome] -> 4-hydroxy-17beta-estradiol-2-S-glutathione [peroxisome]
   Genes: GSTM4

829. (No10)
   2.0276e-07 prot_O15217 [extracellular] + pmet_HMR_2098 [peroxisome] -> 4-hydroxy-17beta-estradiol-2-S-glutathione [peroxisome]
   Genes: GSTA4

830. (No11)
   2.0276e-07 prot_Q9Y2Q3 [extracellular] + pmet_HMR_2098 [peroxisome] -> 4-hydroxy-17beta-estradiol-2-S-glutathione [peroxisome]
   Genes: GSTK1

831. (No12)
   2.0276e-07 prot_P28161 [extracellular] + pmet_HMR_2098 [peroxisome] -> 4-hydroxy-17beta-estradiol-2-S-glutathione [peroxisome]
   Genes: GSTM2

832. (No13)
   2.0276e-07 prot_P08263 [extracellular] + pmet_HMR_2098 [peroxisome] -> 4-hydroxy-17beta-estradiol-2-S-glutathione [peroxisome]
   Genes: GSTA1

833. (No14)
   2.0276e-07 prot_P09210 [extracellular] + pmet_HMR_2098 [peroxisome] -> 4-hydroxy-17beta-estradiol-2-S-glutathione [peroxisome]
   Genes: GSTA2

834. (No2)
   2.8935e-08 prot_Q9H4Y5 [extracellular] + pmet_HMR_2075 [peroxisome] -> estrone-2,3-quinone [peroxisome] + GSH [peroxisome]
   Genes: GSTO2

835. (No3)
   2.8935e-08 prot_Q99735 [extracellular] + pmet_HMR_2075 [peroxisome] -> estrone-2,3-quinone [peroxisome] + GSH [peroxisome]
   Genes: MGST2

836. (No4)
   2.8935e-08 prot_O43708 [extracellular] + pmet_HMR_2075 [peroxisome] -> estrone-2,3-quinone [peroxisome] + GSH [peroxisome]
   Genes: GSTZ1

837. (No5)
   2.8935e-08 prot_P09488 [extracellular] + pmet_HMR_2075 [peroxisome] -> estrone-2,3-quinone [peroxisome] + GSH [peroxisome]
   Genes: GSTM1

838. (No6)
   2.8935e-08 prot_P21266 [extracellular] + pmet_HMR_2075 [peroxisome] -> estrone-2,3-quinone [peroxisome] + GSH [peroxisome]
   Genes: GSTM3

839. (No7)
   2.8935e-08 prot_O14880 [extracellular] + pmet_HMR_2075 [peroxisome] -> estrone-2,3-quinone [peroxisome] + GSH [peroxisome]
   Genes: MGST3

840. (No8)
   2.8935e-08 prot_P78417 [extracellular] + pmet_HMR_2075 [peroxisome] -> estrone-2,3-quinone [peroxisome] + GSH [peroxisome]
   Genes: GSTO1

841. (No9)
   2.8935e-08 prot_Q03013 [extracellular] + pmet_HMR_2075 [peroxisome] -> estrone-2,3-quinone [peroxisome] + GSH [peroxisome]
   Genes: GSTM4

842. (No10)
   2.8935e-08 prot_O15217 [extracellular] + pmet_HMR_2075 [peroxisome] -> estrone-2,3-quinone [peroxisome] + GSH [peroxisome]
   Genes: GSTA4

843. (No11)
   2.8935e-08 prot_Q9Y2Q3 [extracellular] + pmet_HMR_2075 [peroxisome] -> estrone-2,3-quinone [peroxisome] + GSH [peroxisome]
   Genes: GSTK1

844. (No12)
   2.8935e-08 prot_P28161 [extracellular] + pmet_HMR_2075 [peroxisome] -> estrone-2,3-quinone [peroxisome] + GSH [peroxisome]
   Genes: GSTM2

845. (No13)
   2.8935e-08 prot_P08263 [extracellular] + pmet_HMR_2075 [peroxisome] -> estrone-2,3-quinone [peroxisome] + GSH [peroxisome]
   Genes: GSTA1

846. (No14)
   2.8935e-08 prot_P09210 [extracellular] + pmet_HMR_2075 [peroxisome] -> estrone-2,3-quinone [peroxisome] + GSH [peroxisome]
   Genes: GSTA2

847. (reversible) (No2)
   2.0276e-07 prot_Q9H4Y5 [extracellular] + pmet_HMR_2075_REV [peroxisome] -> 2-hydroxyestrone-4-S-glutathione [peroxisome]
   Genes: GSTO2

848. (reversible) (No3)
   2.0276e-07 prot_Q99735 [extracellular] + pmet_HMR_2075_REV [peroxisome] -> 2-hydroxyestrone-4-S-glutathione [peroxisome]
   Genes: MGST2

849. (reversible) (No4)
   2.0276e-07 prot_O43708 [extracellular] + pmet_HMR_2075_REV [peroxisome] -> 2-hydroxyestrone-4-S-glutathione [peroxisome]
   Genes: GSTZ1

850. (reversible) (No5)
   2.0276e-07 prot_P09488 [extracellular] + pmet_HMR_2075_REV [peroxisome] -> 2-hydroxyestrone-4-S-glutathione [peroxisome]
   Genes: GSTM1

851. (reversible) (No6)
   2.0276e-07 prot_P21266 [extracellular] + pmet_HMR_2075_REV [peroxisome] -> 2-hydroxyestrone-4-S-glutathione [peroxisome]
   Genes: GSTM3

852. (reversible) (No7)
   2.0276e-07 prot_O14880 [extracellular] + pmet_HMR_2075_REV [peroxisome] -> 2-hydroxyestrone-4-S-glutathione [peroxisome]
   Genes: MGST3

853. (reversible) (No8)
   2.0276e-07 prot_P78417 [extracellular] + pmet_HMR_2075_REV [peroxisome] -> 2-hydroxyestrone-4-S-glutathione [peroxisome]
   Genes: GSTO1

854. (reversible) (No9)
   2.0276e-07 prot_Q03013 [extracellular] + pmet_HMR_2075_REV [peroxisome] -> 2-hydroxyestrone-4-S-glutathione [peroxisome]
   Genes: GSTM4

855. (reversible) (No10)
   2.0276e-07 prot_O15217 [extracellular] + pmet_HMR_2075_REV [peroxisome] -> 2-hydroxyestrone-4-S-glutathione [peroxisome]
   Genes: GSTA4

856. (reversible) (No11)
   2.0276e-07 prot_Q9Y2Q3 [extracellular] + pmet_HMR_2075_REV [peroxisome] -> 2-hydroxyestrone-4-S-glutathione [peroxisome]
   Genes: GSTK1

857. (reversible) (No12)
   2.0276e-07 prot_P28161 [extracellular] + pmet_HMR_2075_REV [peroxisome] -> 2-hydroxyestrone-4-S-glutathione [peroxisome]
   Genes: GSTM2

858. (reversible) (No13)
   2.0276e-07 prot_P08263 [extracellular] + pmet_HMR_2075_REV [peroxisome] -> 2-hydroxyestrone-4-S-glutathione [peroxisome]
   Genes: GSTA1

859. (reversible) (No14)
   2.0276e-07 prot_P09210 [extracellular] + pmet_HMR_2075_REV [peroxisome] -> 2-hydroxyestrone-4-S-glutathione [peroxisome]
   Genes: GSTA2

860. (No2)
   2.8935e-08 prot_Q9H4Y5 [extracellular] + pmet_HMR_2071 [peroxisome] -> estrone-2,3-quinone [peroxisome] + GSH [peroxisome]
   Genes: GSTO2

861. (No3)
   2.8935e-08 prot_Q99735 [extracellular] + pmet_HMR_2071 [peroxisome] -> estrone-2,3-quinone [peroxisome] + GSH [peroxisome]
   Genes: MGST2

862. (No4)
   2.8935e-08 prot_O43708 [extracellular] + pmet_HMR_2071 [peroxisome] -> estrone-2,3-quinone [peroxisome] + GSH [peroxisome]
   Genes: GSTZ1

863. (No5)
   2.8935e-08 prot_P09488 [extracellular] + pmet_HMR_2071 [peroxisome] -> estrone-2,3-quinone [peroxisome] + GSH [peroxisome]
   Genes: GSTM1

864. (No6)
   2.8935e-08 prot_P21266 [extracellular] + pmet_HMR_2071 [peroxisome] -> estrone-2,3-quinone [peroxisome] + GSH [peroxisome]
   Genes: GSTM3

865. (No7)
   2.8935e-08 prot_O14880 [extracellular] + pmet_HMR_2071 [peroxisome] -> estrone-2,3-quinone [peroxisome] + GSH [peroxisome]
   Genes: MGST3

866. (No8)
   2.8935e-08 prot_P78417 [extracellular] + pmet_HMR_2071 [peroxisome] -> estrone-2,3-quinone [peroxisome] + GSH [peroxisome]
   Genes: GSTO1

867. (No9)
   2.8935e-08 prot_Q03013 [extracellular] + pmet_HMR_2071 [peroxisome] -> estrone-2,3-quinone [peroxisome] + GSH [peroxisome]
   Genes: GSTM4

868. (No10)
   2.8935e-08 prot_O15217 [extracellular] + pmet_HMR_2071 [peroxisome] -> estrone-2,3-quinone [peroxisome] + GSH [peroxisome]
   Genes: GSTA4

869. (No11)
   2.8935e-08 prot_Q9Y2Q3 [extracellular] + pmet_HMR_2071 [peroxisome] -> estrone-2,3-quinone [peroxisome] + GSH [peroxisome]
   Genes: GSTK1

870. (No12)
   2.8935e-08 prot_P28161 [extracellular] + pmet_HMR_2071 [peroxisome] -> estrone-2,3-quinone [peroxisome] + GSH [peroxisome]
   Genes: GSTM2

871. (No13)
   2.8935e-08 prot_P08263 [extracellular] + pmet_HMR_2071 [peroxisome] -> estrone-2,3-quinone [peroxisome] + GSH [peroxisome]
   Genes: GSTA1

872. (No14)
   2.8935e-08 prot_P09210 [extracellular] + pmet_HMR_2071 [peroxisome] -> estrone-2,3-quinone [peroxisome] + GSH [peroxisome]
   Genes: GSTA2

873. (No1)
   4-hydroxyestrone [endoplasmic reticulum] + H2O2 [endoplasmic reticulum] + 2.9026e-07 prot_P30041 [extracellular] -> estrone-3,4-semiquinone [endoplasmic reticulum] + 2 H+ [endoplasmic reticulum] + H2O [endoplasmic reticulum]
   Genes: PRDX6

874. (reversible) (No1)
   estrone-3,4-semiquinone [endoplasmic reticulum] + 2 H+ [endoplasmic reticulum] + H2O [endoplasmic reticulum] + 1.3275e-08 prot_P30041 [extracellular] -> 4-hydroxyestrone [endoplasmic reticulum] + H2O2 [endoplasmic reticulum]
   Genes: PRDX6

875. (No1)
   17beta-estradiol-3,4-semiquinone [lysosome] + 2 H2O [lysosome] + 1.3275e-08 prot_P30041 [extracellular] -> 4-hydroxy-17beta-estradiol [lysosome] + H2O2 [lysosome]
   Genes: PRDX6

876. (reversible) (No1)
   4-hydroxy-17beta-estradiol [lysosome] + H2O2 [lysosome] + 2.9026e-07 prot_P30041 [extracellular] -> 17beta-estradiol-3,4-semiquinone [lysosome] + 2 H2O [lysosome]
   Genes: PRDX6

877. (No1)
   17beta-estradiol-2,3-semiquinone [lysosome] + 2 H+ [lysosome] + H2O [lysosome] + 1.3275e-08 prot_P30041 [extracellular] -> 2-hydroxyestradiol-17beta [lysosome] + H2O2 [lysosome]
   Genes: PRDX6

878. (reversible) (No1)
   2-hydroxyestradiol-17beta [lysosome] + H2O2 [lysosome] + 2.9026e-07 prot_P30041 [extracellular] -> 17beta-estradiol-2,3-semiquinone [lysosome] + 2 H+ [lysosome] + H2O [lysosome]
   Genes: PRDX6